(5Z)-dodecenoate biosynthesis I in Faecalibacterium prausnitzii
Subsystem of Generated by homology with MetaCyc database (JunGeng/Microbiota-D3), a genome-scale metabolic model of Faecalibacterium prausnitzii. It holds 3 reactions and 3 genes.

reaction | equation | compartment | EC | gene rule | PMID
RXN-9655: (R)3-hydroxydecenoyl-[acp]-[acyl-carrier protein]hydro-lyase (trans-Delta2-decenoyl-[acyl-carrier-protein]-forming);(R)-3-hydroxydecanoyl-[acp] dehydratase;(3R)-3-hydroxydecanoyl-[acyl-carrier protein] dehydratase;3-hydroxydecanoyl-[acp] dehydrase;(3R)-3-hydroxydecanoyl-[acp] dehydratase;3-hydroxydecanoyl-[acyl-carrier-protein] dehydratase | (R)-3-Hydroxydecanoyl-[acyl-carrier protein] -> O-(S-2E-decenoylpantetheine-4'-phosphoryl)-L-serine residue + H2O | system | 2.3.1.86, 2.3.1.85, 4.2.1.59 | WP_005935313.1 | -
5.3.3.14-RXN: trans-2-decenoyl-ACP isomerase;(2E)-dec-2-enoyl-[acp] isomerase;trans-2-decenoyl-[acyl-carrier-protein] isomerase;trans-2-decenoyl-[acyl-carrier protein] isomerase | O-(S-2E-decenoylpantetheine-4'-phosphoryl)-L-serine residue <-> Cis-delta-3-decenoyl-ACPs | system | 5.3.3.14 | WP_005935305.1 or WP_005935313.1 | -
RXN0-2141: (5Z)-3-oxo-dodec-5-enoyl-[acp] synthase;beta-keto-cis-Delta5-dodecenoyl-[acp] synthase | Cis-delta-3-decenoyl-ACPs + Malonyl-acyl-carrierprotein- + H+ -> Acyl carrier protein + CO2 + O-[S-3-oxo-(5Z-dodecenoylpantetheine)-4'-phosphoryl]-L-serine residue | system | 2.3.1.179, 2.3.1.41 | WP_005935311.1 | 11566998

Genes: WP_005935313.1, WP_005935305.1, WP_005935311.1